One subsystem of L_lactis_310 (DriesClose/Validation-PaRMMoSaHN), a genome-scale metabolic model of an organism or community that the file does not name: 40 reactions and 9 genes.

- H+ + NADH + (2E)-Dodecenoyl-[acp] => NAD + Dodecanoyl-ACP in the cytosol. Dodecanoyl-[acyl-carrier protein]:malonyl-CoA C-acyltransferase(decarboxylating, oxoacyl- and enoyl-reducing) (EC 1.3.1.9), encoded by MAHDIM_03195 or MAHDIM_04390. KEGG R04724; MetaNetX MNXR109080.
- H+ + Dodecanoyl-ACP + Malonyl-acyl-carrierprotein- => CO2 + 3-oxotetradecanoyl-acp + ACP in the cytosol. dodecanoyl-[acyl-carrier-protein]:malonyl-[acyl-carrier-protein] C-acyltransferase (decarboxylating) (EC 2.3.1.180), encoded by MAHDIM_04390 or MAHDIM_04605 or MAHDIM_04625. KEGG R04726; MetaNetX MNXR109082.
- H2O + Dodecanoyl-ACP => H+ + ACP + ddca in the cytosol. Dodecanoyl-[acyl-carrier-protein] hydrolase (EC 3.1.2.21), encoded by MAHDIM_00285 or MAHDIM_04885 or MAHDIM_05000. KEGG R04014; MetaNetX MNXR108591.
- (R)-3-Hydroxybutanoyl-[acyl-carrier protein] => H2O + But-2-enoyl-[acyl-carrier protein] in the cytosol. (3R)-3-Hydroxybutanoyl-[acyl-carrier-protein] hydro-lyase (EC 4.2.1.59, 4.2.1.58, 4.2.1.60, 4.2.1.61), encoded by MAHDIM_03190 or MAHDIM_04635. KEGG R04428; MetaNetX MNXR94886.
- H+ + NADH + But-2-enoyl-[acyl-carrier protein] => NAD + Butyryl-ACP in the cytosol. Butyryl-[acyl-carrier protein]:malonyl-CoA C-acyltransferase(decarboxylating, oxoacyl- and enoyl-reducing) (EC 1.3.1.9), encoded by MAHDIM_03195 or MAHDIM_04390. KEGG R04429; MetaNetX MNXR108883.
- H+ + Butyryl-ACP + Malonyl-acyl-carrierprotein- => CO2 + 3-Oxohexanoyl-[acp] + ACP in the cytosol. butyryl-[acyl-carrier protein]:malonyl-[acyl-carrier-protein] C-acyltransferase (decarboxylating) (EC 2.3.1.180), encoded by MAHDIM_04390 or MAHDIM_04605 or MAHDIM_04625. KEGG R04952; MetaNetX MNXR109245.
- (R)-3-Hydroxyacyl-[acyl-carrier protein] <=> H2O + But-2-enoyl-[acyl-carrier protein] in the cytosol. 3-hydroxyacyl-[acyl-carrier-protein] dehydratase (n-C4:0) (EC 4.2.1.59, 4.2.1.58, 4.2.1.60, 4.2.1.61), encoded by MAHDIM_03190 or MAHDIM_04635.
- D-3-Hydroxyhexanoyl-[acp] <=> H2O + (2E)-Hexenoyl-[acp] in the cytosol. (3R)-3-Hydroxybutanoyl-[acyl-carrier-protein] hydro-lyase (EC 4.2.1.59, 4.2.1.58, 4.2.1.60, 4.2.1.61), encoded by MAHDIM_03190 or MAHDIM_04390 or MAHDIM_04635. KEGG R04954; MetaNetX MNXR94887.
- H+ + NADH + (2E)-Hexenoyl-[acp] => NAD + Hexanoyl-ACP in the cytosol. Hexanoyl-[acyl-carrier protein]:malonyl-CoA C-acyltransferase(decarboxylating, oxoacyl- and enoyl-reducing) (EC 1.3.1.9), encoded by MAHDIM_03195 or MAHDIM_04390. KEGG R04955; MetaNetX MNXR109246.
- H+ + Hexanoyl-ACP + Malonyl-acyl-carrierprotein- => CO2 + 3-oxooctanoyl-acp + ACP in the cytosol. hexanoyl-[acyl-carrier protein]:malonyl-[acyl-carrier-protein] C-acyltransferase (decarboxylating) (EC 2.3.1.180), encoded by MAHDIM_04390 or MAHDIM_04605 or MAHDIM_04625. KEGG R04957; MetaNetX MNXR109248.
- R-3-hydroxypalmitoyl-acyl-carrierprotein- <=> H2O + (2E)-Hexadecenoyl-[acp] in the cytosol. (3R)-3-Hydroxypalmitoyl-[acyl-carrier-protein] hydro-lyase (EC 4.2.1.59, 4.2.1.58, 4.2.1.60, 4.2.1.61), encoded by MAHDIM_03190 or MAHDIM_04390 or MAHDIM_04635. KEGG R04544; MetaNetX MNXR94881.
- H+ + NADH + (2E)-Hexadecenoyl-[acp] => NAD + hexadecanoyl-acp in the cytosol. Hexadecanoyl-[acyl-carrier protein]:malonyl-CoA C-acyltransferase(decarboxylating, oxoacyl- and enoyl-reducing) (EC 1.3.1.9), encoded by MAHDIM_03195 or MAHDIM_04390. KEGG R04969; MetaNetX MNXR109258.
- H+ + NADH + (2E)-Hexadecenoyl-[acp] => NAD + Palmitoyl-ACP in the cytosol. trans hexadecenoyl-[acp] reductase (EC 1.3.1.9), encoded by MAHDIM_03195.
- (R)-3-Hydroxydecanoyl-[acyl-carrier protein] <=> H2O + (2E)-Decenoyl-[acp] in the cytosol. (3R)-3-Hydroxybutanoyl-[acyl-carrier-protein] hydro-lyase (EC 4.2.1.59, 4.2.1.58, 4.2.1.60, 4.2.1.61), encoded by MAHDIM_03190 or MAHDIM_04390 or MAHDIM_04635. KEGG R04535; MetaNetX MNXR94876.
- H+ + NADH + (2E)-Decenoyl-[acp] => NAD + Decanoyl-ACP in the cytosol. Decanoyl-[acyl-carrier protein]:malonyl-CoA C-acyltransferase(decarboxylating, oxoacyl- and enoyl-reducing) (EC 1.3.1.9), encoded by MAHDIM_03195 or MAHDIM_04390. KEGG R04961; MetaNetX MNXR109252.
- H+ + Decanoyl-ACP + Malonyl-acyl-carrierprotein- => CO2 + 3-oxododecanoyl-acp + ACP in the cytosol. Decanoyl-[acyl-carrier protein]:malonyl-[acyl-carrier-protein] C-acyltransferase (decarboxylating) (EC 2.3.1.180), encoded by MAHDIM_04390 or MAHDIM_04605 or MAHDIM_04625. KEGG R04963; MetaNetX MNXR109254.
- H2O + Decanoyl-ACP => H+ + ACP + Decanoate in the cytosol. fatty-acyl-ACP hydrolase (EC 3.1.2.14), no gene assigned. KEGG R08158; MetaNetX MNXR111735.
- (R)-3-Hydroxyoctanoyl-[acyl-carrier protein] => H2O + (2E)-Octenoyl-[acp] in the cytosol. (3R)-3-Hydroxybutanoyl-[acyl-carrier-protein] hydro-lyase (EC 4.2.1.59, 4.2.1.58, 4.2.1.60, 4.2.1.61), encoded by MAHDIM_03190 or MAHDIM_04390 or MAHDIM_04635. KEGG R04537; MetaNetX MNXR94888.
- H+ + NADH + (2E)-Octenoyl-[acp] => NAD + Octanoyl-ACP in the cytosol. Octanoyl-[acyl-carrier protein]:malonyl-CoA C-acyltransferase(decarboxylating, oxoacyl- and enoyl-reducing) (EC 1.3.1.9), encoded by MAHDIM_03195 or MAHDIM_04390. KEGG R04958; MetaNetX MNXR109249.
- H+ + Octanoyl-ACP + Malonyl-acyl-carrierprotein- => CO2 + 3-oxodecanoyl-acp + ACP in the cytosol. Octanoyl-[acyl-carrier protein]:malonyl-[acyl-carrier-protein] C-acyltransferase (decarboxylating) (EC 2.3.1.180), encoded by MAHDIM_04390 or MAHDIM_04605 or MAHDIM_04625. KEGG R04960; MetaNetX MNXR109251.
- H2O + Octanoyl-ACP => H+ + ACP + octanoate in the cytosol. fatty-acyl-ACP hydrolase (EC 3.1.2.14), no gene assigned. KEGG R08157; MetaNetX MNXR111734.
- HMA <=> H2O + (2E)-Tetradecenoyl-[acp] in the cytosol. (3R)-3-Hydroxypalmitoyl-[acyl-carrier-protein] hydro-lyase (EC 4.2.1.59, 4.2.1.58, 4.2.1.60, 4.2.1.61), encoded by MAHDIM_03190 or MAHDIM_04390 or MAHDIM_04635. KEGG R04568; MetaNetX MNXR94879.
- H+ + NADH + (2E)-Tetradecenoyl-[acp] => NAD + Myristoyl-ACP in the cytosol. Tetradecanoyl-[acyl-carrier protein]:malonyl-CoA C-acyltransferase(decarboxylating, oxoacyl- and enoyl-reducing) (EC 1.3.1.9), encoded by MAHDIM_03195 or MAHDIM_04390. KEGG R04966; MetaNetX MNXR109255.
- H+ + Myristoyl-ACP + Malonyl-acyl-carrierprotein- => CO2 + 3-oxohexadecanoyl-acp + ACP in the cytosol. Tetradecanoyl-[acyl-carrier protein]:malonyl-[acyl-carrier-protein] C-acyltransferase (decarboxylating) (EC 2.3.1.180), encoded by MAHDIM_04390 or MAHDIM_04605 or MAHDIM_04625. KEGG R04968; MetaNetX MNXR109257.
- H2O + Myristoyl-ACP => H+ + ACP + Myristic acid in the cytosol. fatty-acyl-ACP hydrolase (EC 3.1.2.14), no gene assigned. KEGG R08159; MetaNetX MNXR111736.
- H+ + Malonyl-acyl-carrierprotein- + Acetyl-ACP => CO2 + Acetoacetyl-ACP + ACP in the cytosol. Acyl-[acyl-carrier-protein]:malonyl-[acyl-carrier-protein] C-acyltransferase (decarboxylating) (EC 2.3.1.180), encoded by MAHDIM_04390 or MAHDIM_04605 or MAHDIM_04625. KEGG R04355; MetaNetX MNXR100912.
- H+ + NADH + trans-2,3-Dehydroacyl-[acyl-carrier protein] => NAD + Acyl-[acyl-carrier protein] in the cytosol. acyl-[acyl-carrier-protein]:NAD+ oxidoreductase (EC 1.3.1.9), encoded by MAHDIM_03195. KEGG R01403; MetaNetX MNXR106970.
- R-3-hydroxypalmitoyl-acyl-carrierprotein- <=> H2O + 2-Hexadecenoyl-[acyl-carrier protein] in the cytosol. (3R)-3-Hydroxypalmitoyl-[acyl-carrier protein] hydro-lyase (EC 4.2.1.59, 4.2.1.58, 4.2.1.60, 4.2.1.61), encoded by MAHDIM_03190 or MAHDIM_04635.
- H+ + NADH + (2E)-Octadecenoyl-[acp] => NAD + Stearoyl-[acyl-carrier protein] in the cytosol. rxn07579 (EC 1.3.1.9), encoded by MAHDIM_03195. KEGG R07765; MetaNetX MNXR111353.
- H2O + Stearoyl-[acyl-carrier protein] => H+ + ACP + ocdca in the cytosol. RXN-9548 (EC 3.1.2.14), no gene assigned.
- (R)-3-hydroxy-cis-dodec-5-enoyl-[acyl-carrier protein] => H2O + trans-3-cis-5-dodecenoyl-[acyl-carrier protein] in the cytosol. 3-hydroxyacyl-[acyl-carrier-protein] dehydratase (n-C12:1) (EC 4.2.1.59, 4.2.1.58, 4.2.1.60, 4.2.1.61), encoded by MAHDIM_03190 or MAHDIM_04635.
- H+ + NADH + trans-3-cis-5-dodecenoyl-[acyl-carrier protein] <=> NAD + cis-dodec-5-enoyl-[acyl-carrier protein] in the cytosol. enoyl-[acyl-carrier-protein] reductase (NADH) (n-C12:1) (EC 1.3.1.9), encoded by MAHDIM_03195.
- (R)-3-hydroxy-cis-myristol-7-eoyl-[acyl-carrier protein] => H2O + trans-3-cis-7-myristoleoyl-[acyl-carrier protein] in the cytosol. 3-hydroxyacyl-[acyl-carrier-protein] dehydratase (n-C14:1) (EC 4.2.1.59, 4.2.1.58, 4.2.1.60, 4.2.1.61), encoded by MAHDIM_03190 or MAHDIM_04635.
- H+ + NADH + trans-3-cis-7-myristoleoyl-[acyl-carrier protein] <=> NAD + Tetradecenoyl-ACP in the cytosol. enoyl-[acyl-carrier-protein] reductase (NADH) (n-C14:1) (EC 1.3.1.9), encoded by MAHDIM_03195.
- (R)-3-hydroxy-cis-palm-9-eoyl-[acyl-carrier protein] => H2O + trans-3-cis-9-palmitoleoyl-[acyl-carrier protein] in the cytosol. 3-hydroxyacyl-[acyl-carrier-protein] dehydratase (n-C16:1) (EC 4.2.1.59, 4.2.1.58, 4.2.1.60, 4.2.1.61), encoded by MAHDIM_03190 or MAHDIM_04635.
- H+ + NADH + trans-3-cis-9-palmitoleoyl-[acyl-carrier protein] <=> NAD + Hexadecenoyl-ACP in the cytosol. enoyl-[acyl-carrier-protein] reductase (NADH) (n-C16:1) (EC 1.3.1.9), encoded by MAHDIM_03195.
- R-3-Hydroxyoctadecanoyl-acyl-carrierprotein- => H2O + trans-octadec-2-enoyl-[acyl-carrier protein] in the cytosol. 3-hydroxyacyl-[acyl-carrier-protein] dehydratase (n-C18:0) (EC 4.2.1.59, 4.2.1.58, 4.2.1.60, 4.2.1.61), encoded by MAHDIM_03190 or MAHDIM_04635. KEGG R07764; MetaNetX MNXR94883.
- (R)-3-hydroxy-cis-vacc-11-enoyl-[acyl-carrier protein] => H2O + trans-3-cis-11-vacceoyl-[acyl-carrier protein] in the cytosol. 3-hydroxyacyl-[acyl-carrier-protein] dehydratase (n-C18:1) (EC 4.2.1.59, 4.2.1.58, 4.2.1.60, 4.2.1.61), encoded by MAHDIM_03190 or MAHDIM_04635.
- H+ + NADH + trans-3-cis-11-vacceoyl-[acyl-carrier protein] <=> NAD + Octadecenoyl-ACP in the cytosol. enoyl-[acyl-carrier-protein] reductase (NADH) (n-C18:1) (EC 1.3.1.9), encoded by MAHDIM_03195.
- H2O + Octadecanoyl-ACP => H+ + ACP + ocdca in the cytosol. fatty-acyl-ACP hydrolase (EC 3.1.2.14), no gene assigned.

Genes: MAHDIM_03195, MAHDIM_04390, MAHDIM_03190, MAHDIM_04635, MAHDIM_04605, MAHDIM_04625, MAHDIM_00285, MAHDIM_04885, MAHDIM_05000

Subsystem: cis-vaccenate biosynthesis